Cardiolipin Biosynthesis CL(i-12:0/15:0/16:0/19:0) (SMP0232325)

Organism: Homo sapiens
Category: Metabolite Pathway / Metabolic

Description
Cardiolipin (CL) is an important component of the inner mitochondrial membrane where it constitutes about 20% of the total lipid composition. It is essential for the optimal function of numerous enzymes that are involved in mitochondrial energy metabolism (Wikipedia). Cardiolipin biosynthesis occurs mainly in the mitochondria, but there also exists an alternative synthesis route for CDP-diacylglycerol that takes place in the endoplasmic reticulum. This second route may supplement this pathway. All membrane-localized enzymes are coloured dark green in the image. First, dihydroxyacetone phosphate (or glycerone phosphate) from glycolysis is used by the cytosolic enzyme glycerol-3-phosphate dehydrogenase [NAD(+)] to synthesize sn-glycerol 3-phosphate. Second, the mitochondrial outer membrane enzyme glycerol-3-phosphate acyltransferase esterifies an acyl-group to the sn-1 position of sn-glycerol 3-phosphate to form 1-acyl-sn-glycerol 3-phosphate (lysophosphatidic acid or LPA). Third, the enzyme 1-acyl-sn-glycerol-3-phosphate acyltransferase converts LPA into phosphatidic acid (PA or 1,2-diacyl-sn-glycerol 3-phosphate) by esterifying an acyl-group to the sn-2 position of the glycerol backbone. PA is then transferred to the inner mitochondrial membrane to continue cardiolipin synthesis. Fourth, magnesium-dependent phosphatidate cytidylyltransferase catalyzes the conversion of PA into CDP-diacylglycerol. Fifth, CDP-diacylglycerol--glycerol-3-phosphate 3-phosphatidyltransferase synthesizes phosphatidylglycerophosphate (PGP). Sixth, phosphatidylglycerophosphatase and protein-tyrosine phosphatase dephosphorylates PGP to form phosphatidylglycerol (PG). Last, cardiolipin synthase catalyzes the synthesis of cardiolipin by transferring a phosphatidyl group from a second CDP-diacylglycerol to PG. It requires a divalent metal cation cofactor.

Proteins
Glycerol-3-phosphate dehydrogenase [NAD(+)], cytoplasmic (GPD1, P21695); 1-Acyl-sn-glycerol-3-phosphate acyltransferase epsilon (AGPAT5, Q9NUQ2); Phosphatidate cytidylyltransferase 2 (CDS2, O95674); CDP-diacylglycerol--glycerol-3-phosphate 3-phosphatidyltransferase, mitochondrial (PGS1, Q32NB8); Phosphatidylglycerophosphatase and protein-tyrosine phosphatase 1 (PTPMT1, Q8WUK0); Cardiolipin synthase (CRLS1, Q9UJA2); Glycerol-3-phosphate acyltransferase

Genes in the diagram
GPAM

Metabolites
Coenzyme A; Cytidine monophosphate; Cytidine triphosphate; Dihydroxyacetone phosphate; Glycerol 3-phosphate; Hydrogen Ion; Isododecanoyl-CoA; LysoPA(i-12:0/0:0); NAD; NADH; Pentadecanoyl-CoA; PG(16:0/16:0); Phosphate; Pyrophosphate; Water

Reactions among these elements
1. Dihydroxyacetone phosphate + NADH => Glycerol 3-phosphate + NAD; catalyst: Glycerol-3-phosphate dehydrogenase [NAD(+)], cytoplasmic (GPD1)
2. Isododecanoyl-CoA + Glycerol 3-phosphate => Coenzyme A + LysoPA(i-12:0/0:0); catalyst: Glycerol-3-phosphate acyltransferase (GPAM)

References
PMID 16678169, PMID 21173190, PMID 22409430, PMID 18238778, PMID 16460752, PMID 24549054, PMID 7772607, PMID 14702039, PMID 17974005